One subsystem of iSynCJ816.old2 (knicos/synechocystis), a genome-scale metabolic model of Synechocystis sp. PCC 6803: 11 reactions and 9 genes.

1. NAD kinase, EC 2.7.1.23
   ATP + NAD+ -> ADP + H+ + NADP+  (cytosol)
   Genes: sll1415 or slr0400

2. 3-methyl-2-oxobutanoate hydroxymethyltransferase, EC 2.1.2.11
   3-Methyl-2-oxobutanoic acid + H2O + 5,10-Methylenetetrahydrofolate -> 2-Dehydropantoate + Tetrahydrofolate  (cytosol)
   Genes: slr0526

3. 2-dehydropantoate 2-reductase, EC 1.1.1.169
   2-Dehydropantoate + H+ + NADPH -> NADP+ + (R)-Pantoate  (cytosol)
   Genes: sll1363

4. pantothenate synthase, EC 6.3.2.1
   beta-Alanine + ATP + (R)-Pantoate -> AMP + H+ + Pantothenate + Diphosphate  (cytosol)
   Genes: sll1249

5. pantothenate kinase, EC 2.7.1.33
   ATP + Pantothenate -> D-4''-Phosphopantothenate + ADP + H+  (cytosol)
   Genes: slr0812

6. phosphopantothenate-cysteine ligase (ATP), EC 6.3.2.5
   D-4''-Phosphopantothenate + ATP + L-Cysteine -> (R)-4''-Phosphopantothenoyl-L-cysteine + AMP + H+ + Diphosphate  (cytosol)
   Genes: sll0250

7. phosphopantothenoylcysteine decarboxylase, EC 4.1.1.36
   (R)-4''-Phosphopantothenoyl-L-cysteine + H+ -> CO2 + Pantetheine 4''-phosphate  (cytosol)
   Genes: sll0250

8. pantetheine-phosphate adenylyltransferase, EC 2.7.7.3
   ATP + H+ + Pantetheine 4''-phosphate <-> Dephospho-CoA + Diphosphate  (cytosol)
   Genes: slr0847

9. dephospho-CoA kinase, EC 2.7.1.24
   ATP + Dephospho-CoA -> ADP + CoA + H+  (cytosol)
   Genes: slr0553

10. phosphopantothenate-cysteine ligase (CTP), EC 6.3.2.5
   D-4''-Phosphopantothenate + CTP + L-Cysteine -> (R)-4''-Phosphopantothenoyl-L-cysteine + CMP + H+ + Diphosphate  (cytosol)
   Genes: sll0250

11. phosphopantothenate-cysteine ligase, EC 6.3.2.5
   D-4''-Phosphopantothenate + CTP + L-Cysteine -> (R)-4''-Phosphopantothenoyl-L-cysteine + CDP + H+ + Orthophosphate  (cytosol)
   Genes: sll0250

Subsystem: Pantothenate and CoA biosynthesis